Cardiolipin Biosynthesis CL(a-13:0/15:0/a-17:0/22:0) (SMP0311291)

Organism: Mus musculus
Category: Metabolite Pathway / Metabolic

Description
Cardiolipin (CL) is an important component of the inner mitochondrial membrane where it constitutes about 20% of the total lipid composition. It is essential for the optimal function of numerous enzymes that are involved in mitochondrial energy metabolism (Wikipedia). Cardiolipin biosynthesis occurs mainly in the mitochondria, but there also exists an alternative synthesis route for CDP-diacylglycerol that takes place in the endoplasmic reticulum. This second route may supplement this pathway. All membrane-localized enzymes are coloured dark green in the image. First, dihydroxyacetone phosphate (or glycerone phosphate) from glycolysis is used by the cytosolic enzyme glycerol-3-phosphate dehydrogenase [NAD(+)] to synthesize sn-glycerol 3-phosphate. Second, the mitochondrial outer membrane enzyme glycerol-3-phosphate acyltransferase esterifies an acyl-group to the sn-1 position of sn-glycerol 3-phosphate to form 1-acyl-sn-glycerol 3-phosphate (lysophosphatidic acid or LPA). Third, the enzyme 1-acyl-sn-glycerol-3-phosphate acyltransferase converts LPA into phosphatidic acid (PA or 1,2-diacyl-sn-glycerol 3-phosphate) by esterifying an acyl-group to the sn-2 position of the glycerol backbone. PA is then transferred to the inner mitochondrial membrane to continue cardiolipin synthesis. Fourth, magnesium-dependent phosphatidate cytidylyltransferase catalyzes the conversion of PA into CDP-diacylglycerol. Fifth, CDP-diacylglycerol--glycerol-3-phosphate 3-phosphatidyltransferase synthesizes phosphatidylglycerophosphate (PGP). Sixth, phosphatidylglycerophosphatase and protein-tyrosine phosphatase dephosphorylates PGP to form phosphatidylglycerol (PG). Last, cardiolipin synthase catalyzes the synthesis of cardiolipin by transferring a phosphatidyl group from a second CDP-diacylglycerol to PG. It requires a divalent metal cation cofactor.

References
PMID 3027100, PMID 3755721, PMID 3015943, PMID 1721057, PMID 16682971, PMID 16141072